Toluene degradation - Pseudomonas aeruginosa B18
KEGG pathway sech00623
Organism: Pseudomonas aeruginosa B18 (Prokaryotes > Bacteria > other Gammaproteobacteria > Pseudomonas)
Projected from a reference pathway through KEGG orthologs, so not all of it need apply to this organism.
Class: Metabolism > Xenobiotics biodegradation and metabolism

Reactions:
4-Methylcatechol => 3-Methyl-cis,cis-hexadienedioate. 4-Methylcatechol + Oxygen <=> 3-Methyl-cis,cis-hexadienedioate (R05299, EC 1.13.11.1). Catalysed by catechol 1,2-dioxygenase: B18_24610.
3-Methyl-cis,cis-hexadienedioate => 4-Methylmuconolactone. 4-Methylmuconolactone <=> 3-Methyl-cis,cis-hexadienedioate (R05300, EC 5.5.1.1). Catalysed by muconate cycloisomerase: B18_24620.
3-Methyl-cis,cis-hexadienedioate <=> 3-Methylmuconolactone (R09229, EC 5.5.1.1). Catalysed by muconate cycloisomerase: B18_24620.
3-Chloro-2-methyldienelactone => 3-Chloro-2-methylmaleylacetate. 3-Chloro-2-methyldienelactone + H2O <=> 3-Chloro-2-methylmaleylacetate (R09220, EC 3.1.1.45). Catalysed by carboxymethylenebutenolidase: B18_25860.
2-Chloro-5-methyl-cis-dienelactone => 2-Chloro-5-methylmaleylacetate. 2-Chloro-5-methyl-cis-dienelactone + H2O <=> 2-Chloro-5-methylmaleylacetate (R09222, EC 3.1.1.45). Catalysed by carboxymethylenebutenolidase: B18_25860.
